Nitrotoluene degradation in Acidovorax sp. KKS102
Subsystem of Path2Models BMID000000142105, a genome-scale metabolic model of Acidovorax sp. KKS102. It holds 4 reactions and 5 genes.
The model assigns no subsystems; reactions are grouped by the KEGG pathway of their KEGG reaction, so a group may be only a fragment of its pathway. Arrows are two-way because the pipeline did not curate directions.

reaction | equation | compartment | EC | gene rule | PMID
MNXR17778_i: R08034 | 2,4-Diamino-6-nitrotoluene <-> 2,4-Diamino-6-hydroxylaminotoluene | intracellular | 1.12.7.2, 1.12.99.6, 1.2.7.1, 1.2.7.4, 1.2.99.2, 2.1.1.245 | C380_17055 or C380_17890 or C380_17900 | -
MNXR17785_i: R08042 | H2O + 2-hydroxylamino-4,6-dinitrotoluene + 2 NAD(+) <-> 2 H(+) + 2 NADH(2-) + 2,4,6-trinitrotoluene | intracellular | 1.-.-.- | C380_00420 or C380_16280 | -
MNXR17762_i: R08017 | 2 H(+) + 2 NADH(2-) + 2,4,6-trinitrotoluene <-> 4-hydroxylamino-2,6-dinitrotoluene + H2O + 2 NAD(+) | intracellular | 1.-.-.- | C380_00420 or C380_16280 | -
MNXR8970_i: R08014 | 2 H(+) + 2,4,6-trinitrotoluene + 2 NADPH <-> 4-hydroxylamino-2,6-dinitrotoluene + H2O + 2 NADP(+) | intracellular | 1.-.-.-, 1.7.1.- | C380_00420 or C380_16280 | -

Genes: C380_17055, C380_17890, C380_17900, C380_00420, C380_16280